Glycerolipid metabolism in Clostridium pasteurianum BC1
Subsystem of Clostridium_pasteurianum_BC1_SEED_model (Waschina/gapseqEval), a genome-scale metabolic model of Clostridium pasteurianum BC1. It holds 5 reactions and 13 genes.
The model file names no subsystems; reactions are grouped by the subsystem or pathway that their identifiers have in BiGG, VMH, KEGG or MetaCyc, so a group may be only a fragment of its pathway.

- NAD + Glycerol <-> NADH + H+ + Glycerone in the cytosol_0. glycerol NAD plus 2 oxidoreductase (EC 1.1.1.6), encoded by (fig|86416.3.peg.3620 or fig|86416.3.peg.4013 or fig|86416.3.peg.4190 or fig|86416.3.peg.4660) or (fig|86416.3.peg.3620 or fig|86416.3.peg.4190 or fig|86416.3.peg.4013 or fig|86416.3.peg.4660).
- ATP + Glycerol <-> ADP + H+ + Glycerol-3-phosphate in the cytosol_0. ATP:glycerol 3-phosphotransferase (EC 2.7.1.30), encoded by fig|86416.3.peg.912.
- NAD + Glycerol <-> NADH + H+ + D-Glyceraldehyde in the cytosol_0. Glycerol:NAD+ oxidoreductase (EC 1.1.1.-, 1.1.1.1, 1.1.1.21), encoded by fig|86416.3.peg.1397 or fig|86416.3.peg.1349 or fig|86416.3.peg.1042 or fig|86416.3.peg.939 or fig|86416.3.peg.1743 or fig|86416.3.peg.3555.
- H2O + NAD + D-Glyceraldehyde -> NADH + 2 H+ + Glycerate in the cytosol_0. D-Glyceraldehyde:NAD+ oxidoreductase (EC 1.2.1.3), encoded by fig|86416.3.peg.2114.
- H2O + DGDG <-> Galactose + MGDG in the cytosol_0. Digalactosyl-diacylglycerol galactohydrolase (EC 3.2.1.22), encoded by fig|86416.3.peg.3993.

Genes: fig|86416.3.peg.3620, fig|86416.3.peg.4013, fig|86416.3.peg.4190, fig|86416.3.peg.4660, fig|86416.3.peg.912, fig|86416.3.peg.1397, fig|86416.3.peg.1349, fig|86416.3.peg.1042, fig|86416.3.peg.939, fig|86416.3.peg.1743, fig|86416.3.peg.3555, fig|86416.3.peg.3993, fig|86416.3.peg.2114